A KEGG organism pathway
Organism: Corynebacterium sp. 21KM1197
Projected from a reference pathway through KEGG orthologs, so not all of it need apply to this organism.
Only part of this genome's gene assignments is listed here.

Reactions:
  Enzyme N6-(dihydrolipoyl)lysine => Enzyme N6-(lipoyl)lysine. Enzyme N6-(dihydrolipoyl)lysine + NAD+ <=> Enzyme N6-(lipoyl)lysine + NADH + H+ (R07618, EC 1.8.1.4). Catalysed by dihydrolipoyl dehydrogenase: lpdA (OLW90_01150).

The pathway described above: Valine, leucine and isoleucine degradation - Corynebacterium sp. 21KM1197
KEGG pathway corm00280
Class: Metabolism > Amino acid metabolism
